A KEGG organism pathway
Organism: Olea europaea var. sylvestris (wild olive) (Eukaryotes > Plants > Eudicots > Olive family) (part 8 of 14)
Projected from a reference pathway through KEGG orthologs, so not all of it need apply to this organism.

[Further reactions]
* 2,5-Dioxopentanoate <=> 2-Oxoglutarate. 2,5-Dioxopentanoate + NADP+ + H2O <=> 2-Oxoglutarate + NADPH + H+ (R00264, EC 1.2.1.3). Catalysed by aldehyde dehydrogenase (NAD+): 111372266, 111373345, 111373362, 111381845, 111381851, 111392504, 111398887, 111401958, 111402050, 111405286, 111408706, 111411880.
* GMP <=> Guanosine. GMP + H2O <=> Guanosine + Orthophosphate (R01227, EC 3.1.3.5). Catalysed by 5'/3'-nucleotidase: 111367642, 111367685, 111369427, 111382997, 111401561, 111403092, 111404362.
* Canthaxanthin <=> Phoenicoxanthin. Canthaxanthin + 2 Reduced ferredoxin + H+ + Oxygen <=> Phoenicoxanthin + 2 Oxidized ferredoxin + H2O (R07568, EC 1.14.15.24). Catalysed by beta-carotene 3-hydroxylase: 111391826, 111391835, 111393339.
* Phoenicoxanthin <=> Astaxanthin. Phoenicoxanthin + 2 Reduced ferredoxin + H+ + Oxygen <=> Astaxanthin + 2 Oxidized ferredoxin + H2O (R07572, EC 1.14.15.24). Catalysed by beta-carotene 3-hydroxylase: 111391826, 111391835, 111393339.
* L-Arogenate <=> L-Tyrosine. L-Arogenate + NADP+ <=> L-Tyrosine + CO2 + NADPH + H+ (R00733, EC 1.3.1.78). Catalysed by arogenate dehydrogenase (NADP+), plant: 111368391, 111368530, 111389512, 111390713, 111402269, 111407915.
* alpha-D-Glucose 6-phosphate <=> D-Glucose 1-phosphate. D-Glucose 1-phosphate <=> alpha-D-Glucose 6-phosphate (R00959, EC 5.4.2.2). Catalysed by phosphoglucomutase: 111374602, 111403905.
* Phosphatidyl-N-methylethanolamine <=> Phosphatidyl-N-dimethylethanolamine. S-Adenosyl-L-methionine + Phosphatidyl-N-methylethanolamine <=> S-Adenosyl-L-homocysteine + Phosphatidyl-N-dimethylethanolamine (R03424, EC 2.1.1.71). Catalysed by phosphatidyl-N-methylethanolamine N-methyltransferase: 111391802.
* Phosphatidyl-N-dimethylethanolamine <=> Phosphatidylcholine. S-Adenosyl-L-methionine + Phosphatidyl-N-dimethylethanolamine <=> S-Adenosyl-L-homocysteine + Phosphatidylcholine (R01320, EC 2.1.1.71). Catalysed by phosphatidyl-N-methylethanolamine N-methyltransferase: 111391802.
* L-Glutamate 5-semialdehyde <=> L-Glutamate. L-Glutamate 5-semialdehyde + NADP+ + H2O <=> L-Glutamate + NADPH + H+ (R13148, EC 1.2.1.88). Catalysed by 1-pyrroline-5-carboxylate dehydrogenase: 111368030.
* D-Mannose <=> D-Mannose 6-phosphate. ATP + D-Mannose <=> ADP + D-Mannose 6-phosphate (R01326, EC 2.7.1.1). Catalysed by hexokinase: 111366501, 111376020, 111391695, 111392003, 111399420, 111401279, 111407843, 111408546, 111411893.
* Lactosylceramide <=> Globotriaosylceramide. UDP-D-galactose + Lactosylceramide <=> UDP + Globotriaosylceramide (R05960, EC 2.4.1.228). Catalysed by lactosylceramide 4-alpha-galactosyltransferase: 111365245, 111368426, 111370115, 111370560, 111376052.
* UDP-glucuronate <=> UDP-D-galacturonate (R01385, EC 5.1.3.6). Catalysed by UDP-glucuronate 4-epimerase: 111365981, 111373380, 111378908, 111382878, 111390840, 111392695, 111392814, 111393982, 111396656, 111402190, 111402322, 111403724.
* Hexadecanoic acid <=> Palmitoyl-CoA. ATP + Hexadecanoic acid + CoA <=> AMP + Palmitoyl-CoA + Diphosphate (R01280, EC 6.2.1.3). Catalysed by long-chain-fatty-acid---CoA ligase: 111375499, 111377141, 111380807, 111381474, 111382000, 111384304, 111385574, 111389294, 111390192, 111390267, 111393616, 111394348, 111402100, 111402102, 111405721, 111410047.
* Ubiquinone + NADH + H+ => Ubiquinol + NAD+. Ubiquinone + NADH + H+ + 4 H+ <=> Ubiquinol + NAD+ + 4 H+ (R11945, EC 7.1.1.2). Catalysed by NADH dehydrogenase (ubiquinone) Fe-S protein 1: 111401201; NADH dehydrogenase (ubiquinone) Fe-S protein 7: 111382232, 111392696; NADH dehydrogenase (ubiquinone) Fe-S protein 8: 111388278, 111410064; NADH dehydrogenase (ubiquinone) flavoprotein 1: 111378363, 111398857; NADH dehydrogenase (ubiquinone) flavoprotein 2: 111391423; NAD(P)H-quinone oxidoreductase subunit 1: ndhA (10446136); NAD(P)H-quinone oxidoreductase subunit 2: ndhB (10446188), ndhB (10446217); NAD(P)H-quinone oxidoreductase subunit 3: ndhC (10446155), 111404779; NAD(P)H-quinone oxidoreductase subunit 4: ndhD (10446244); NAD(P)H-quinone oxidoreductase subunit 4L: ndhE (10446146); NAD(P)H-quinone oxidoreductase subunit 5: ndhF (10446235); NAD(P)H-quinone oxidoreductase subunit 6: ndhG (10446132), 111411251; NAD(P)H-quinone oxidoreductase subunit H: ndhH (10446127); NAD(P)H-quinone oxidoreductase subunit J: ndhJ (10446223); NAD(P)H-quinone oxidoreductase subunit K: psbG (10446137).
* Ubiquinone + Succinate <=> Ubiquinol + Fumarate (R13223, EC 1.3.5.1). Catalysed by succinate dehydrogenase (ubiquinone) flavoprotein subunit: 111365449, 111407430; succinate dehydrogenase (ubiquinone) iron-sulfur subunit: 111385552, 111389170, 111390381, 111392214, 111404262.
* D-Ribose 5-phosphate <=> 5-Phospho-alpha-D-ribose 1-diphosphate. ATP + D-Ribose 5-phosphate <=> AMP + 5-Phospho-alpha-D-ribose 1-diphosphate (R01049, EC 2.7.6.1). Catalysed by ribose-phosphate pyrophosphokinase: 111382020, 111393910, 111411608.
* (Glc)3 (GlcNAc)2 (Man)9 (PP-Dol)1 + Protein asparagine <=> Dolichyl diphosphate + (Glc)3 (GlcNAc)2 (Man)9 (Asn)1. Protein asparagine + G00008 <=> Dolichyl diphosphate + G00009 (R05976, EC 2.4.99.18). Catalysed by dolichyl-diphosphooligosaccharide---protein glycosyltransferase: 111373364, 111399407; dolichyl-diphosphooligosaccharide---protein glycosyltransferase subunit 1 (ribophorin I): 111367576, 111405442; dolichyl-diphosphooligosaccharide---protein glycosyltransferase subunit 2 (ribophorin II): 111393300; dolichyl-diphosphooligosaccharide---protein glycosyltransferase subunit DAD1/OST2: 111381222, 111396368; dolichyl-diphosphooligosaccharide---protein glycosyltransferase subunit DDOST/WBP1: 111383559, 111401067.
* ADP + Orthophosphate <=> ATP + H2O. ATP + H2O <=> ADP + Orthophosphate (R00086, EC 3.6.1.15, 3.6.1.5). Catalysed by apyrase: 111396196, 111403339; nucleoside-triphosphatase: 111376318; apyrase: 111366166, 111366769, 111372549.
* Plastoquinol + Oxidized plastocyanin => Plastoquinone + Reduced plastocyanin. Plastoquinol + 2 Oxidized plastocyanin + 2 H+ <=> Plastoquinone + 2 Reduced plastocyanin + 4 H+ (R03817, EC 7.1.1.6). Catalysed by cytochrome b6-f complex iron-sulfur subunit: 111371939, 111389733, 111394769.
* Plastoquinone + H2O => Plastoquinol + Oxygen. 2 H2O + 2 Plastoquinone + 4 hn <=> Oxygen + 2 Plastoquinol (R09503, EC 1.10.3.9). Catalysed by photosystem II P680 reaction center D1 protein: psbA (10446211), 111391524; photosystem II P680 reaction center D2 protein: psbD (10446228).
* Reduced plastocyanin + Oxidized ferredoxin => Oxidized plastocyanin + Reduced ferredoxin. Reduced plastocyanin + Oxidized ferredoxin + hn <=> Oxidized plastocyanin + Reduced ferredoxin (R09542, EC 1.97.1.12). Catalysed by photosystem I P700 chlorophyll a apoprotein A1: psaA (10446145); photosystem I P700 chlorophyll a apoprotein A2: psaB (10446180); photosystem I iron-sulfur center: psaC (10446131).
* D-Ribose 5-phosphate + D-Glyceraldehyde 3-phosphate + L-Glutamine <=> Pyridoxal phosphate. D-Ribose 5-phosphate + D-Glyceraldehyde 3-phosphate + L-Glutamine <=> Pyridoxal phosphate + L-Glutamate + 3 H2O + Orthophosphate (R10089, EC 4.3.3.6). Catalysed by pyridoxal 5'-phosphate synthase pdxS subunit: 111369686, 111370599, 111405142, 111407755; pyridoxal 5'-phosphate synthase pdxT subunit: 111369930, 111403541, 111403542.
* L-Lysine <=> N6-(L-1,3-Dicarboxypropyl)-L-lysine. N6-(L-1,3-Dicarboxypropyl)-L-lysine + NADP+ + H2O <=> L-Lysine + 2-Oxoglutarate + NADPH + H+ (R00716, EC 1.5.1.8). Catalysed by alpha-aminoadipic semialdehyde synthase: 111403740.
* N6-(L-1,3-Dicarboxypropyl)-L-lysine <=> L-2-Aminoadipate 6-semialdehyde. N6-(L-1,3-Dicarboxypropyl)-L-lysine + NAD+ + H2O <=> L-Glutamate + L-2-Aminoadipate 6-semialdehyde + NADH + H+ (R02313, EC 1.5.1.9). Catalysed by alpha-aminoadipic semialdehyde synthase: 111403740.
* L-2-Aminoadipate 6-semialdehyde <=> L-2-Aminoadipate. L-2-Aminoadipate 6-semialdehyde + NAD+ + H2O <=> L-2-Aminoadipate + NADH + H+ (R03102, EC 1.2.1.31). Catalysed by aldehyde dehydrogenase family 7 member A1: 111402278.
* L-2-Aminoadipate 6-semialdehyde <=> L-2-Aminoadipate. L-2-Aminoadipate 6-semialdehyde + NADP+ + H2O <=> L-2-Aminoadipate + NADPH + H+ (R03103, EC 1.2.1.31). Catalysed by aldehyde dehydrogenase family 7 member A1: 111402278.
* 2-Oxoadipate <=> Glutaryl-CoA. 2-Oxoadipate + CoA + NAD+ <=> Glutaryl-CoA + CO2 + NADH + H+ (R01933, EC 1.2.1.-). Catalysed by dihydrolipoyl dehydrogenase: 111371034, 111371329, 111376811, 111379960, 111389678, 111397370, 111409974; 2-oxoglutarate dehydrogenase E2 component (dihydrolipoamide succinyltransferase): 111376510, 111378529, 111398036.
* Malonyl-[acyl-carrier protein] + Hexadecanoyl-[acp] <=> 3-Oxostearoyl-[acp]. Hexadecanoyl-[acp] + Malonyl-[acyl-carrier protein] <=> 3-Oxostearoyl-[acp] + Acyl-carrier protein + CO2 (R07762, EC 2.3.1.179). Catalysed by 3-oxoacyl-[acyl-carrier-protein] synthase II: 111366101, 111370923, 111371731, 111386576, 111397117, 111401868, 111404022, 111407556, 111411906.
* 3-Oxostearoyl-[acp] <=> (3R)-3-Hydroxyoctadecanoyl-[acyl-carrier protein]. 3-Oxostearoyl-[acp] + NADPH + H+ <=> (3R)-3-Hydroxyoctadecanoyl-[acyl-carrier protein] + NADP+ (R07763, EC 1.1.1.100). Catalysed by 3-oxoacyl-[acyl-carrier protein] reductase: 111384914, 111398863, 111399481, 111401907, 111406287.
* (3R)-3-Hydroxyoctadecanoyl-[acyl-carrier protein] <=> (2E)-Octadecenoyl-[acp]. (3R)-3-Hydroxyoctadecanoyl-[acyl-carrier protein] <=> (2E)-Octadecenoyl-[acp] + H2O (R07764, EC 2.3.1.-, 4.2.1.-). Catalysed by 3-hydroxyacyl-[acyl-carrier-protein] dehydratase: 111376826, 111410708, 111411483.
* (2E)-Octadecenoyl-[acp] <=> Octadecanoyl-[acyl-carrier protein]. (2E)-Octadecenoyl-[acp] + NADH + H+ <=> Octadecanoyl-[acyl-carrier protein] + NAD+ (R07765, EC 1.3.1.9). Catalysed by enoyl-[acyl-carrier protein] reductase I: 111380177, 111392747, 111399695.
* Octadecanoyl-[acyl-carrier protein] <=> Octadecanoic acid. Octadecanoyl-[acyl-carrier protein] + H2O <=> Acyl-carrier protein + Octadecanoic acid (R08163, EC 3.1.2.14). Catalysed by fatty acyl-ACP thioesterase A: 111385815, 111392868.
* Octanoyl-[acp] <=> Octanoic acid. Octanoyl-[acp] + H2O <=> Acyl-carrier protein + Octanoic acid (R08157, EC 3.1.2.21). Catalysed by fatty acyl-ACP thioesterase B: 111380614, 111411282, 111412963, 111412964.
* Decanoyl-[acp] <=> Decanoic acid. Decanoyl-[acp] + H2O <=> Acyl-carrier protein + Decanoic acid (R08158, EC 3.1.2.21). Catalysed by fatty acyl-ACP thioesterase B: 111380614, 111411282, 111412963, 111412964.
* Tetradecanoyl-[acp] <=> Tetradecanoic acid. Tetradecanoyl-[acp] + H2O <=> Acyl-carrier protein + Tetradecanoic acid (R08159, EC 3.1.2.14). Catalysed by fatty acyl-ACP thioesterase B: 111380614, 111411282, 111412963, 111412964.
* Hexadecanoyl-[acp] <=> Hexadecanoic acid. Hexadecanoyl-[acp] + H2O <=> Acyl-carrier protein + Hexadecanoic acid (R01706, EC 3.1.2.14). Catalysed by fatty acyl-ACP thioesterase B: 111380614, 111411282, 111412963, 111412964.
* Hexadecanoic acid <=> Palmitoyl-CoA. Palmitoyl-CoA + H2O <=> CoA + Hexadecanoic acid (R01274, EC 3.1.2.2, 3.1.2.22). Catalysed by acyl-coenzyme A thioesterase 1/2/4: 111382570, 111385612; palmitoyl-protein thioesterase: 111367084, 111380070, 111382275.
* Palmitoyl-CoA + Retinol <=> CoA + Retinyl palmitate (R02367, EC 2.3.1.76). Catalysed by diacylglycerol O-acyltransferase 1: 111366337, 111383725, 111399475.
* Retinol <=> Retinal. Retinol + NAD+ <=> Retinal + NADH + H+ (R02124, EC 1.1.1.1). Catalysed by alcohol dehydrogenase: 111371759, 111373593, 111377228; S-(hydroxymethyl)glutathione dehydrogenase / alcohol dehydrogenase: 111374857, 111374858, 111393329, 111397554, 111399970, 111405827.
* Links beta-Carotene and Zeaxanthin. beta-Carotene + 4 Reduced ferredoxin + 2 H+ + 2 Oxygen <=> Zeaxanthin + 4 Oxidized ferredoxin + 2 H2O (R09747, EC 1.14.15.24). Catalysed by beta-carotene 3-hydroxylase: 111391826, 111391835, 111393339.
* Links Retinol and Retinyl ester. Acyl-CoA + Retinol <=> CoA + Retinyl ester (R02366, EC 2.3.1.76). Catalysed by diacylglycerol O-acyltransferase 1: 111366337, 111383725, 111399475.
* 11-cis-Retinol <=> 11-cis-Retinyl palmitate. Palmitoyl-CoA + 11-cis-Retinol <=> CoA + 11-cis-Retinyl palmitate (R08381, EC 2.3.1.76). Catalysed by diacylglycerol O-acyltransferase 1: 111366337, 111383725, 111399475.
* Retinol <=> Retinal. Retinol + NADP+ <=> Retinal + NADPH + H+ (R08379, EC 1.1.1.300, 1.1.1.-). Catalysed by dehydrogenase/reductase SDR family member 4: 111402414, 111407169.
* Hexadecanoic acid <=> 16-Hydroxypalmitate. Hexadecanoic acid + [Reduced NADPH---hemoprotein reductase] + Oxygen <=> 16-Hydroxypalmitate + [Oxidized NADPH---hemoprotein reductase] + H2O (R09451, EC 1.14.14.80, 1.14.-.-). Catalysed by fatty acid omega-hydroxylase: 111385507, 111410339; long-chain fatty acid omega-monooxygenase: 111381728, 111403329, 111403331.
* CoA <=> Acyl-carrier protein. CoA + Apo-[acyl-carrier protein] <=> Adenosine 3',5'-bisphosphate + Acyl-carrier protein (R01625, EC 2.7.8.-). Catalysed by 4'-phosphopantetheinyl transferase: 111366260, 111381002, 111412554.
* Pantetheine 4'-phosphate <=> Dephospho-CoA. Dephospho-CoA + H2O <=> Pantetheine 4'-phosphate + AMP (R03036, EC 3.6.1.9). Catalysed by ectonucleotide pyrophosphatase/phosphodiesterase family member 1/3: 111399502.
* Hexadecanoyl-[acp] <=> Hexadecenoyl-[acyl-carrier protein]. Hexadecanoyl-[acp] + 2 Reduced ferredoxin + Oxygen + 2 H+ <=> Hexadecenoyl-[acyl-carrier protein] + 2 Oxidized ferredoxin + 2 H2O (R08161, EC 1.14.19.2). Catalysed by acyl-[acyl-carrier protein] desaturase: 111375456, 111380196, 111388674, 111393581, 111396797, 111402128.
* Hexadecenoyl-[acyl-carrier protein] <=> (9Z)-Hexadecenoic acid. Hexadecenoyl-[acyl-carrier protein] + H2O <=> Acyl-carrier protein + (9Z)-Hexadecenoic acid (R08162, EC 3.1.2.14). Catalysed by fatty acyl-ACP thioesterase A: 111385815, 111392868.
* Acetyl-CoA <=> Malonyl-CoA. Malonyl-CoA <=> Acetyl-CoA + CO2 (R00233, EC 4.1.1.9). Catalysed by malonyl-CoA decarboxylase: 111370665.
* Malonyl-CoA <=> Very-long-chain 3-oxoacyl-CoA. Very-long-chain acyl-CoA + Malonyl-CoA <=> Very-long-chain 3-oxoacyl-CoA + CO2 + CoA (R10825, EC 2.3.1.199). Catalysed by 3-ketoacyl-CoA synthase: 111369480, 111372678, 111374523, 111374909, 111377249, 111379525, 111380039, 111381588, 111382808, 111383577, 111383590, 111388105, 111388259, 111389048, 111390926, 111393382, 111394090, 111394334, 111397246, 111398056, 111398707, 111401043, 111403197, 111405499, 111406578, 111406947, 111407565, 111407713, 111408945.
* Acetoacetyl-CoA <=> (S)-3-Hydroxybutanoyl-CoA. (S)-3-Hydroxybutanoyl-CoA + NADP+ <=> Acetoacetyl-CoA + NADPH + H+ (R01976, EC 1.1.1.157). Catalysed by 3-hydroxybutyryl-CoA dehydrogenase: 111394734.
* beta-Sitosterol <=> Stigmasterol. beta-Sitosterol + NADPH + H+ + Oxygen <=> Stigmasterol + NADP+ + 2 H2O (R07489, EC 1.14.19.41). Catalysed by sterol 22-desaturase: 111407278, 111412227.
* Episterol <=> 5,7,24(28)-Ergostatrienol. Episterol + 2 Ferrocytochrome b5 + Oxygen + 2 H+ <=> 5,7,24(28)-Ergostatrienol + 2 Ferricytochrome b5 + 2 H2O (R07505). Catalysed by Delta7-sterol 5-desaturase: 111401052, 111407991.
* 24-Methylenecholesterol <=> 24-epi-Campesterol. 24-Methylenecholesterol + NADPH + H+ <=> 24-epi-Campesterol + NADP+ (R11096, EC 1.3.1.-). Catalysed by Delta24-sterol reductase: 111374973.
* 24-epi-Campesterol <=> Brassicasterol. 24-epi-Campesterol + NADPH + H+ + Oxygen <=> Brassicasterol + NADP+ + 2 H2O (R11097, EC 1.14.19.41). Catalysed by sterol 22-desaturase: 111407278, 111412227.
* Carnosine <=> beta-Alanyl-N(pi)-methyl-L-histidine. S-Adenosyl-L-methionine + Carnosine <=> S-Adenosyl-L-homocysteine + beta-Alanyl-N(pi)-methyl-L-histidine (R02144, EC 2.1.1.22). Catalysed by carnosine N-methyltransferase: 111410587.
* Methylmalonate <=> (R)-Methylmalonyl-CoA. Methylmalonate + CoA + ATP <=> (R)-Methylmalonyl-CoA + AMP + Diphosphate (R03383, EC 6.2.1.-). Catalysed by malonyl-CoA/methylmalonyl-CoA synthetase: 111366194.
* Propanoyl-CoA <=> 2-Methylacetoacetyl-CoA. Propanoyl-CoA + Acetyl-CoA <=> CoA + 2-Methylacetoacetyl-CoA (R00927, EC 2.3.1.16). Catalysed by acetyl-CoA acyltransferase 1: 111381110, 111384898, 111392597, 111393365, 111403632.
* Propanoyl-CoA <=> Enzyme N6-(S-propyldihydrolipoyl)lysine. Propanoyl-CoA + Enzyme N6-(dihydrolipoyl)lysine <=> CoA + Enzyme N6-(S-propyldihydrolipoyl)lysine (R10998, EC 2.3.1.168). Catalysed by 2-oxoisovalerate dehydrogenase E2 component (dihydrolipoyl transacylase): 111392784.
* L-Glutamate <=> L-Glutamine. L-Glutamine + H2O <=> L-Glutamate + Ammonia (R00256, EC 6.3.5.5). Catalysed by carbamoyl-phosphate synthase large subunit: 111398614, 111404287; carbamoyl-phosphate synthase small subunit: 111367787, 111401142.
* 2-Oxoglutaramate <=> 2-Oxoglutarate. 2-Oxoglutaramate + H2O <=> 2-Oxoglutarate + Ammonia (R00269, EC 3.5.1.3). Catalysed by omega-amidase: 111365631, 111373553.
* 2-Oxoglutarate <=> L-Glutamate. 2 L-Glutamate + NAD+ <=> L-Glutamine + 2-Oxoglutarate + NADH + H+ (R00093, EC 1.4.1.14). Catalysed by glutamate synthase (NADH): 111405628.
* L-Glutamate <=> (S)-1-Pyrroline-5-carboxylate. (S)-1-Pyrroline-5-carboxylate + NAD+ + 2 H2O <=> L-Glutamate + NADH + H+ (R00707, EC 1.2.1.88). Catalysed by 1-pyrroline-5-carboxylate dehydrogenase: 111368030.
* 2-Oxoglutarate <=> L-Glutamate. L-Glutamate + NAD+ + H2O <=> 2-Oxoglutarate + Ammonia + NADH + H+ (R00243, EC 1.4.1.3). Catalysed by glutamate dehydrogenase (NAD(P)+): 111370591, 111391111, 111403029.
* Glyoxylate <=> Glycolate. Glycolate + NADP+ <=> Glyoxylate + NADPH + H+ (R00465, EC 1.1.1.79). Catalysed by glyoxylate/hydroxypyruvate reductase: 111374942, 111379042; glyoxylate/succinic semialdehyde reductase: 111393721, 111406258.
* (4R)-4-Hydroxy-2-oxoglutarate <=> L-erythro-4-Hydroxyglutamate. L-erythro-4-Hydroxyglutamate + 2-Oxoglutarate <=> (4R)-4-Hydroxy-2-oxoglutarate + L-Glutamate (R05052, EC 2.6.1.1). Catalysed by aspartate aminotransferase, chloroplastic: 111368608; aspartate aminotransferase, cytoplasmic: 111375890, 111392828; aspartate aminotransferase, mitochondrial: 111389971.
* L-erythro-4-Hydroxyglutamate <=> L-1-Pyrroline-3-hydroxy-5-carboxylate. L-1-Pyrroline-3-hydroxy-5-carboxylate + NAD+ + 2 H2O <=> L-erythro-4-Hydroxyglutamate + NADH + H+ (R04444, EC 1.2.1.88). Catalysed by 1-pyrroline-5-carboxylate dehydrogenase: 111368030.
* L-erythro-4-Hydroxyglutamate <=> L-1-Pyrroline-3-hydroxy-5-carboxylate. L-1-Pyrroline-3-hydroxy-5-carboxylate + NADP+ + 2 H2O <=> L-erythro-4-Hydroxyglutamate + NADPH + H+ (R04445, EC 1.2.1.88). Catalysed by 1-pyrroline-5-carboxylate dehydrogenase: 111368030.
* L-erythro-4-Hydroxyglutamate <=> L-4-Hydroxyglutamate semialdehyde. L-erythro-4-Hydroxyglutamate + NADH + H+ <=> L-4-Hydroxyglutamate semialdehyde + NAD+ + H2O (R05051, EC 1.2.1.88). Catalysed by 1-pyrroline-5-carboxylate dehydrogenase: 111368030.
* L-Serine + Glyoxylate <=> Glycine + Hydroxypyruvate. L-Serine + Pyruvate <=> Hydroxypyruvate + L-Alanine (R00585, EC 2.6.1.51). Catalysed by alanine-glyoxylate transaminase / serine-glyoxylate transaminase / serine-pyruvate transaminase: 111392000, 111411900.
* Pyridoxine <=> Pyridoxine phosphate. ATP + Pyridoxine <=> ADP + Pyridoxine phosphate (R01909, EC 2.7.1.35). Catalysed by pyridoxine kinase: 111382765, 111409381.
* Pyridoxine <=> Pyridoxine phosphate. Pyridoxine + Orthophosphate <=> Pyridoxine phosphate + H2O (R01911, EC 3.1.3.74). Catalysed by pyridoxal phosphate phosphatase PHOSPHO2: 111367702, 111367703, 111369540, 111370013, 111380248.
* Glycine <=> L-Threonine. L-Threonine <=> Glycine + Acetaldehyde (R00751, EC 4.1.2.48). Catalysed by threonine aldolase: 111398177, 111405997.
* Hydrogen cyanide + L-Cysteine <=> 3-Cyano-L-alanine. L-Cysteine + Hydrogen cyanide <=> Hydrogen sulfide + 3-Cyano-L-alanine (R03524, EC 4.4.1.9). Catalysed by L-3-cyanoalanine synthase/ cysteine synthase: 111390009.
* 3-Cyano-L-alanine <=> L-Aspartate. 3-Cyano-L-alanine + 2 H2O <=> L-Aspartate + Ammonia (R00486, EC 3.5.5.4). Catalysed by beta-cyano-L-alanine hydratase/nitrilase: 111383075.
* Acetate <=> Acetyl adenylate. ATP + Acetate <=> Diphosphate + Acetyl adenylate (R00316, EC 6.2.1.1). Catalysed by acetyl-CoA synthetase: 111365394; acetate/butyrate---CoA ligase: 111393404.
* Acetyl adenylate <=> Acetyl-CoA. Acetyl adenylate + CoA <=> AMP + Acetyl-CoA (R00236, EC 6.2.1.1). Catalysed by acetyl-CoA synthetase: 111365394; acetate/butyrate---CoA ligase: 111393404.
* Acetaldehyde <=> Acetate. Acetaldehyde + NAD+ + H2O <=> Acetate + NADH + H+ (R00710, EC 1.2.1.3). Catalysed by aldehyde dehydrogenase (NAD+): 111372266, 111373345, 111373362, 111381845, 111381851, 111392504, 111398887, 111401958, 111402050, 111405286, 111408706, 111411880; aldehyde dehydrogenase family 7 member A1: 111402278.
* (R)-Lactate <=> Methylglyoxal. (R)-Lactate <=> Methylglyoxal + H2O (R09796, EC 4.2.1.130). Catalysed by D-lactate dehydratase: 111378094, 111401220.
* Pyruvate <=> (R)-Lactate. (R)-Lactate + 2 Ferricytochrome c <=> Pyruvate + 2 Ferrocytochrome c + 2 H+ (R00197, EC 1.1.2.4). Catalysed by D-lactate dehydrogenase (cytochrome): 111366036, 111367081.
* Acetyl phosphate <=> Acetate. Acetyl phosphate + H2O <=> Acetate + Orthophosphate (R00317, EC 3.6.1.7). Catalysed by acylphosphatase: 111388046.
* Pyruvate <=> Acetyl-CoA. Pyruvate + CoA + NAD+ <=> Acetyl-CoA + CO2 + NADH + H+ (R00209, EC 1.2.1.104). Catalysed by pyruvate dehydrogenase E1 component subunit alpha: 111377285, 111387935, 111397543, 111409912; pyruvate dehydrogenase E1 component subunit beta: 111368049, 111370874, 111376292, 111397099, 111401800; dihydrolipoyl dehydrogenase: 111371034, 111371329, 111376811, 111379960, 111389678, 111397370, 111409974; pyruvate dehydrogenase E2 component (dihydrolipoyllysine-residue acetyltransferase): 111367715, 111369602, 111381579, 111386415, 111394387, 111398007, 111405964.
* Pyruvate <=> (S)-Lactate. (S)-Lactate + NAD+ <=> Pyruvate + NADH + H+ (R00703, EC 1.1.1.27). Catalysed by L-lactate dehydrogenase: 111384805, 111398438.
* Pyruvate <=> L-Cysteine. L-Cysteine + H2O <=> Hydrogen sulfide + Pyruvate + Ammonia (R00782, EC 4.4.1.13, 4.4.1.28). Catalysed by cysteine-S-conjugate beta-lyase: 111365880, 111370532; L-cysteine desulfhydrase: 111369624, 111384853.
* L-Cystine <=> Thiocysteine. L-Cystine + H2O <=> Pyruvate + Ammonia + Thiocysteine (R02408, EC 4.4.1.13). Catalysed by cysteine-S-conjugate beta-lyase: 111365880, 111370532.
* L-Cysteate <=> 3-Sulfopyruvate. L-Cysteate + 2-Oxoglutarate <=> 3-Sulfopyruvate + L-Glutamate (R02433, EC 2.6.1.1). Catalysed by aspartate aminotransferase, chloroplastic: 111368608; aspartate aminotransferase, cytoplasmic: 111375890, 111392828; aspartate aminotransferase, mitochondrial: 111389971.
* Pyruvate <=> Mercaptopyruvate. Mercaptopyruvate + Thioredoxin <=> Hydrogen sulfide + Pyruvate + Thioredoxin disulfide (R03105, EC 2.8.1.2). Catalysed by thiosulfate/3-mercaptopyruvate sulfurtransferase: 111368566, 111387896, 111402387.
* D-Cysteine <=> Pyruvate. D-Cysteine + H2O <=> Hydrogen sulfide + Ammonia + Pyruvate (R01874, EC 4.4.1.15). Catalysed by D-cysteine desulfhydrase: 111401740.
* 3-Sulfinylpyruvate <=> 3-Sulfino-L-alanine. 3-Sulfino-L-alanine + 2-Oxoglutarate <=> 3-Sulfinylpyruvate + L-Glutamate (R02619, EC 2.6.1.1). Catalysed by aspartate aminotransferase, chloroplastic: 111368608; aspartate aminotransferase, cytoplasmic: 111375890, 111392828; aspartate aminotransferase, mitochondrial: 111389971.
* L-Cysteine + [Enzyme]-cysteine <=> [Enzyme]-S-sulfanylcysteine. [Enzyme]-cysteine + L-Cysteine <=> [Enzyme]-S-sulfanylcysteine + L-Alanine (R07460, EC 2.8.1.7). Catalysed by cysteine desulfurase: 111365437.
* 3-Sulfino-L-alanine <=> Hypotaurine. 3-Sulfino-L-alanine <=> Hypotaurine + CO2 (R02466, EC 4.1.1.15). Catalysed by glutamate decarboxylase: 111375276, 111379668, 111397184, 111401739.
* Taurine <=> L-Cysteate. L-Cysteate <=> Taurine + CO2 (R01682, EC 4.1.1.15). Catalysed by glutamate decarboxylase: 111375276, 111379668, 111397184, 111401739.
* Hypotaurine <=> Taurine. Hypotaurine + NADPH + H+ + Oxygen <=> Taurine + NADP+ + H2O (R12959, EC 1.8.1.-). Catalysed by dimethylaniline monooxygenase (N-oxide forming) / hypotaurine monooxygenase: 111368147, 111381630, 111410505.
* Mercaptopyruvate <=> L-Cysteine. L-Cysteine + 2-Oxoglutarate <=> Mercaptopyruvate + Glutamate (R00896, EC 2.6.1.1). Catalysed by aspartate aminotransferase, chloroplastic: 111368608; aspartate aminotransferase, cytoplasmic: 111375890, 111392828; aspartate aminotransferase, mitochondrial: 111389971.
* Phosphoenolpyruvate <=> Pyruvate. Nucleoside triphosphate + Pyruvate <=> NDP + Phosphoenolpyruvate (R02320, EC 2.7.1.40). Catalysed by pyruvate kinase: 111369458, 111371820, 111373217, 111375183, 111378493, 111378565, 111382616, 111382619, 111385070, 111388622, 111391901, 111393067, 111399029, 111402964, 111404116, 111405920, 111405921, 111407493.
* Oxaloacetate <=> L-Aspartate. L-Aspartate + H2O + Oxygen <=> Oxaloacetate + Ammonia + Hydrogen peroxide (R00357, EC 1.4.3.16). Catalysed by L-aspartate oxidase: 111392330.
* Glyoxylate <=> Glycolate. Glycolate + NAD+ <=> Glyoxylate + NADH + H+ (R00717, EC 1.1.1.29). Catalysed by glycerate dehydrogenase: 111412189.
* 2-Oxoglutarate <=> Succinyl-CoA. 2-Oxoglutarate + CoA + NAD+ <=> Succinyl-CoA + CO2 + NADH + H+ (R08549, EC 1.2.1.105). Catalysed by 2-oxoglutarate dehydrogenase E1 component: 111384314; dihydrolipoyl dehydrogenase: 111371034, 111371329, 111376811, 111379960, 111389678, 111397370, 111409974; 2-oxoglutarate dehydrogenase E2 component (dihydrolipoamide succinyltransferase): 111376510, 111378529, 111398036.
* trans,trans-Farnesyl diphosphate <=> Squalene. 2 trans,trans-Farnesyl diphosphate + NADPH + H+ <=> Squalene + 2 Diphosphate + NADP+ (R06223, EC 2.5.1.21). Catalysed by farnesyl-diphosphate farnesyltransferase: 111374919, 111379472, 111380678, 111380702, 111410086, 111412627.
* trans,trans-Farnesyl diphosphate <=> Nerolidol. trans,trans-Farnesyl diphosphate + H2O <=> Nerolidol + Diphosphate (R08374, EC 4.2.3.48). Catalysed by (3S,6E)-nerolidol synthase: 111395219, 111396005, 111396006, 111396009, 111396013, 111396015, 111396016.
* Lanosterol <=> 4,4-Dimethyl-5alpha-cholesta-8,14,24-trien-3beta-ol. Lanosterol + 6 Reduced ferredoxin + 6 H+ + 3 Oxygen <=> 4,4-Dimethyl-5alpha-cholesta-8,14,24-trien-3beta-ol + Formate + 6 Oxidized ferredoxin + 4 H2O (R12323, EC 1.14.15.36). Catalysed by sterol 14alpha-demethylase: 111401661, 111406212.
* Zymosterol <=> 5alpha-Cholesta-7,24-dien-3beta-ol (R04804, EC 5.3.3.5). Catalysed by cholestenol Delta-isomerase: 111403674, 111403676.
* Desmosterol <=> Cholesterol. Cholesterol + NADP+ <=> Desmosterol + H+ + NADPH (R01457, EC 1.3.1.72). Catalysed by Delta24-sterol reductase: 111374973.
* 7-Dehydrodesmosterol <=> 7-Dehydrocholesterol. 7-Dehydrodesmosterol + NADPH + H+ <=> 7-Dehydrocholesterol + NADP+ (R07507, EC 1.3.1.72). Catalysed by Delta24-sterol reductase: 111374973.
* Lathosterol <=> 5alpha-Cholesta-7,24-dien-3beta-ol. Lathosterol + NADP+ <=> 5alpha-Cholesta-7,24-dien-3beta-ol + NADPH + H+ (R05703, EC 1.3.1.72). Catalysed by Delta24-sterol reductase: 111374973.
* 2-Methylpropanoyl-CoA <=> 2-Methylprop-2-enoyl-CoA. 2-Methylpropanoyl-CoA + Acceptor <=> 2-Methylprop-2-enoyl-CoA + Reduced acceptor (R02661, EC 1.3.8.7). Catalysed by acyl-CoA dehydrogenase: 111377432.
* (S)-3-Hydroxyisobutyryl-CoA <=> (S)-3-Hydroxyisobutyrate. (S)-3-Hydroxyisobutyryl-CoA + H2O <=> CoA + (S)-3-Hydroxyisobutyrate (R05064, EC 3.1.2.4). Catalysed by 3-hydroxyisobutyryl-CoA hydrolase: 111377319, 111380925, 111382493, 111383469, 111407962.
* (S)-3-Hydroxyisobutyrate <=> (S)-Methylmalonate semialdehyde. (S)-3-Hydroxyisobutyrate + NAD+ <=> (S)-Methylmalonate semialdehyde + NADH + H+ (R05066, EC 1.1.1.31). Catalysed by 3-hydroxyisobutyrate dehydrogenase: 111409788, 111411255; 3-hydroxyisobutyrate/3-hydroxypropionate dehydrogenase: 111368685.
* (S)-Methylmalonate semialdehyde <=> Propanoyl-CoA. (S)-Methylmalonate semialdehyde + CoA + NAD+ <=> Propanoyl-CoA + CO2 + NADH + H+ (R00935, EC 1.2.1.27). Catalysed by malonate-semialdehyde dehydrogenase (acetylating) / methylmalonate-semialdehyde dehydrogenase: 111369531, 111388572, 111410680.
* (S)-Methylmalonate semialdehyde <=> Methylmalonate. (S)-Methylmalonate semialdehyde + NAD+ + H2O <=> Methylmalonate + NADH + H+ (R03869, EC 1.2.1.3). Catalysed by aldehyde dehydrogenase (NAD+): 111372266, 111373345, 111373362, 111381845, 111381851, 111392504, 111398887, 111401958, 111402050, 111405286, 111408706, 111411880; aldehyde dehydrogenase family 7 member A1: 111402278.
* 2-Methylpropanoyl-CoA <=> [Dihydrolipoyllysine-residue (2-methylpropanoyl)transferase] S-(2-methylpropanoyl)dihydrolipoyllysine. 2-Methylpropanoyl-CoA + Enzyme N6-(dihydrolipoyl)lysine <=> CoA + [Dihydrolipoyllysine-residue (2-methylpropanoyl)transferase] S-(2-methylpropanoyl)dihydrolipoyllysine (R02662, EC 2.3.1.168). Catalysed by 2-oxoisovalerate dehydrogenase E2 component (dihydrolipoyl transacylase): 111392784.
* (9Z,12Z,15Z)-Octadecatrienoic acid <=> Phosphatidylcholine. Phosphatidylcholine + H2O <=> 1-Acyl-sn-glycero-3-phosphocholine + (9Z,12Z,15Z)-Octadecatrienoic acid (R07859, EC 3.1.1.4). Catalysed by secretory phospholipase A2: 111366324, 111369870, 111404994; TAG lipase / steryl ester hydrolase / phospholipase A2 / LPA acyltransferase: 111384488.
* Phosphatidylcholine <=> Phosphatidate. Phosphatidylcholine + H2O <=> Phosphatidate + Choline (R01310, EC 3.1.4.4). Catalysed by phospholipase D1/2: 111367935, 111368181, 111368358, 111372165, 111372168, 111372169, 111372172, 111379048, 111380163, 111380165, 111380831, 111389896, 111392187, 111394429, 111397988, 111401446, 111401550, 111407936, 111408977, 111410223.
* (9Z,12Z,15Z)-Octadecatrienoic acid <=> Phosphatidylcholine. Phosphatidylcholine + H2O <=> 2-Acyl-sn-glycero-3-phosphocholine + (9Z,12Z,15Z)-Octadecatrienoic acid (R07860, EC 3.1.1.32). Catalysed by phospholipase A1: 111377562, 111380063, 111391344, 111391350, 111391356; phospholipase A1: 111368713, 111384512, 111407294, 111408461.

Name of this pathway: Metabolic pathways - Olea europaea var. sylvestris (wild olive)
KEGG pathway oeu01100
